Fructose and mannose metabolism - Methanothermobacter sp. EMTCatA1
KEGG pathway mete00051
Organism: Methanothermobacter sp. EMTCatA1 (Prokaryotes > Archaea > Methanobacteriota > Methanothermobacter)
Projected from a reference pathway through KEGG orthologs, so not all of it need apply to this organism.
Class: Metabolism > Carbohydrate metabolism

GDP-Man biosynthesis, Man => GDP-Man (module M01015, partly present):
1. D-Mannose => D-Mannose 6-phosphate. Reaction R01326. No gene is listed for this step.
2. D-Mannose 6-phosphate <=> D-Mannose 1-phosphate (R01818, EC 5.4.2.8). Catalysed by phosphomannomutase / phosphoglucomutase: glmM_1 (tca_01533), glmM_3 (tca_01704).
3. D-Mannose 1-phosphate => GDP-mannose. GTP + D-Mannose 1-phosphate <=> Diphosphate + GDP-mannose (R00885, EC 2.7.7.13). Catalysed by mannose-1-phosphate guanylyltransferase: hddC_2 (tca_01705).

Further reactions:
* D-Fructose 1,6-bisphosphate => D-Fructose 6-phosphate. D-Fructose 1,6-bisphosphate + H2O <=> D-Fructose 6-phosphate + Orthophosphate (R00762, EC 3.1.3.11). Catalysed by fructose 1,6-bisphosphate aldolase/phosphatase: tca_01633.
* D-Fructose 1,6-bisphosphate <=> D-Glyceraldehyde 3-phosphate. D-Fructose 1,6-bisphosphate <=> Glycerone phosphate + D-Glyceraldehyde 3-phosphate (R01068, EC 4.1.2.13). Catalysed by fructose 1,6-bisphosphate aldolase/phosphatase: tca_01633; fructose-bisphosphate aldolase / 2-amino-3,7-dideoxy-D-threo-hept-6-ulosonate synthase: griI (tca_00548).
* D-Glyceraldehyde 3-phosphate <=> Glycerone phosphate (R01015, EC 5.3.1.1). Catalysed by triosephosphate isomerase (TIM): tpiA (tca_01005).
* D-Fructose 1-phosphate <=> Glycerone phosphate + D-Glyceraldehyde (R02568, EC 4.1.2.13). Catalysed by fructose 1,6-bisphosphate aldolase/phosphatase: tca_01633; fructose-bisphosphate aldolase / 2-amino-3,7-dideoxy-D-threo-hept-6-ulosonate synthase: griI.
* L-Fuculose 1-phosphate => (S)-Lactaldehyde + Glycerone phosphate. L-Fuculose 1-phosphate <=> Glycerone phosphate + (S)-Lactaldehyde (R02262, EC 4.1.2.17). Catalysed by L-fuculose-phosphate aldolase: fucA (tca_01359).
